One subsystem of m9-EX_glc_e:3.72-EX_fru_e:0.66Context_Model (extrevaro/e-merlin), a genome-scale metabolic model of Pseudomonas putida KT2440: 13 reactions and 15 genes.
The model file names no subsystems; reactions are grouped by the subsystem or pathway that their identifiers have in BiGG, VMH, KEGG or MetaCyc, so a group may be only a fragment of its pathway.

1. L PipecolateNADP 2 oxidoreductase, EC 1.5.1.1, 1.5.1.21, 1.5.1.25
   Delta1-Piperideine-2-carboxylate + H+ + NADPH => L-pipecolic acid; piperidine-2-carboxylic acid + NADP+  (cytosol)
   Genes: PP_3591

2. L Pipecolateoxygen 1 6 oxidoreductase, EC 1.5.3.7
   L-pipecolic acid; piperidine-2-carboxylic acid + O2 => H+ + Hydrogen peroxide + 2,3,4,5-Tetrahydropyridine-2-carboxylate  (cytosol)
   Genes: PP_5257

3. 5-aminopentanoate:2-oxoglutarate aminotransferase, EC 2.6.1.48
   5-Aminopentanoate + 2-Oxoglutarate <=> L-Glutamate + 5-Oxopentanoate  (cytosol)
   Genes: PP_0214

4. Glutarate-semialdehyde:NAD+ oxidoreductase, EC 1.2.1.20
   H2O + NAD+ + 5-Oxopentanoate <=> Glutarate + 2 H+ + NADH  (cytosol)
   Genes: PP_0213

5. Glutarate hydroxylase
   2-Oxoglutarate + Glutarate + O2 => CO2 + Succinate + (S)-2-Hydroxyglutarate  (cytosol)
   Genes: PP_2909

6. Glutaryl-CoA dehydrogenase (citosol), EC 1.3.8.6, 1.3.99.7
   FAD + Glutaryl-CoA mitochondria + H+ => Crotonoyl-CoA + CO2 + FADH2  (cytosol)
   Genes: PP_0158

7. Lysine oxygenase, EC 1.13.12.2
   L-Lysine + O2 => 5-Aminopentanamide + CO2 + H+ + H2O  (cytosol)
   Genes: PP_0383

8. Lysine racemase, EC 5.1.1.5, 5.1.1.9
   L-Lysine <=> D-Lysine  (cytosol)
   Genes: PP_3722

9. D Amino acid dehydrogenase
   FAD + H2O + D-Lysine => 6-Amino-2-oxohexanoate + FADH2 + Ammonium  (cytosol)
   Genes: PP_2246 or PP_3596 or PP_4434 or PP_5270

10. D Lysine2 oxoglutarate aminotransferase
   2-Oxoglutarate + D-Lysine <=> 6-Amino-2-oxohexanoate + D-Glutamate  (cytosol)
   Genes: PP_3590

11. D Lysinepyruvate aminotransferase
   D-Lysine + Pyruvate <=> 6-Amino-2-oxohexanoate + D-Alanine  (cytosol)
   Genes: PP_3590

12. 2 Oxoadipatelipoamde 2 oxidoreductase decarboxylating and acceptor succinylating, EC 1.2.4.2
   2 Oxoadipate C6H6O5 + H+ + Lipoamide C8H15NOS2 => S-Glutaryldihydrolipoamide + CO2  (cytosol)
   Genes: PP_4188

13. L-aminoadipate-semialdehyde dehydrogenase (NADH), EC 1.2.1.31
   L 2 Aminoadipate 6 semialdehyde C6H11NO3 + H2O + NAD+ => L 2 Aminoadipate C6H10NO4 + 2 H+ + NADH  (cytosol)
   Genes: PP_5258

Subsystem: Lysine metabolism